A KEGG organism pathway
Organism: Flaviramulus sp. BrNp1-15 (Prokaryotes > Bacteria > Bacteroidota > Flaviramulus) (part 2 of 2)
Projected from a reference pathway through KEGG orthologs, so not all of it need apply to this organism.

[Further reactions]
- Succinate + 2-Hydroxy-2,4-pentadienoate <=> 2-Hydroxy-6-oxonona-2,4-diene-1,9-dioate. 2-Hydroxy-2,4-pentadienoate + Succinate <=> 2-Hydroxy-6-oxonona-2,4-diene-1,9-dioate + H2O (R02603, EC 3.7.1.14). Catalysed by 2-hydroxy-6-oxonona-2,4-dienedioate hydrolase: MBM09_05195.
- Fumarate + Acetoacetate <=> 4-Fumarylacetoacetate. Acetoacetate + Fumarate <=> 4-Fumarylacetoacetate + H2O (R01364, EC 3.7.1.2). Catalysed by fumarylacetoacetase: fahA (MBM09_11065).
- (S)-Malate <=> Glyoxylate. (S)-Malate + CoA <=> Acetyl-CoA + H2O + Glyoxylate (R00472, EC 2.3.3.9). Catalysed by malate synthase: aceB (MBM09_07245).
- Pyruvate <=> Phosphoenolpyruvate. ATP + Pyruvate <=> ADP + Phosphoenolpyruvate (R00200, EC 2.7.1.40). Catalysed by pyruvate kinase: pyk (MBM09_01235), MBM09_11725.
- Pyruvate <=> Acetyl-CoA. Pyruvate + CoA + NAD+ <=> Acetyl-CoA + CO2 + NADH + H+ (R00209, EC 1.2.1.104). Catalysed by pyruvate dehydrogenase E1 component subunit alpha: pdhA (MBM09_04075); pyruvate dehydrogenase E1 component subunit beta: MBM09_15700; dihydrolipoyl dehydrogenase: lpdA (MBM09_07665), lpdA (MBM09_11415); pyruvate dehydrogenase E2 component (dihydrolipoyllysine-residue acetyltransferase): MBM09_04080.
- Pyruvate <=> Acetyl-CoA. Acetyl-CoA + Formate <=> CoA + Pyruvate (R00212, EC 2.3.1.54). Catalysed by formate C-acetyltransferase: pflB (MBM09_13340).
- (S)-3-Hydroxybutanoyl-CoA <=> Acetoacetyl-CoA. (S)-3-Hydroxybutanoyl-CoA + NADP+ <=> Acetoacetyl-CoA + NADPH + H+ (R01976, EC 1.1.1.157). Catalysed by 3-hydroxybutyryl-CoA dehydrogenase: MBM09_11450.
- L-Glutamate <=> L-Glutamine. 2 L-Glutamate + NADP+ <=> L-Glutamine + 2-Oxoglutarate + NADPH + H+ (R00114, EC 1.4.1.13). Catalysed by glutamate synthase (NADPH) large chain: gltB; glutamate synthase (NADPH) small chain: MBM09_00815.
- 2-Oxoglutarate <=> Succinyl-CoA. 2-Oxoglutarate + CoA + NAD+ <=> Succinyl-CoA + CO2 + NADH + H+ (R08549, EC 1.2.1.105). Catalysed by 2-oxoglutarate dehydrogenase E1 component: MBM09_00490; dihydrolipoyl dehydrogenase: lpdA; 2-oxoglutarate dehydrogenase E2 component (dihydrolipoamide succinyltransferase): odhB (MBM09_00485), MBM09_05920.
- L-Glutamate <=> L-Glutamyl-tRNA(Glu). tRNA(Glu) + L-Glutamate + ATP <=> L-Glutamyl-tRNA(Glu) + Diphosphate + AMP (R05578, EC 6.1.1.17). Catalysed by glutamyl-tRNA synthetase: gltX (MBM09_01805).
- L-Glutamyl-tRNA(Glu) <=> (S)-4-Amino-5-oxopentanoate. L-Glutamyl-tRNA(Glu) + NADPH + H+ <=> (S)-4-Amino-5-oxopentanoate + tRNA(Glu) + NADP+ (R04109, EC 1.2.1.70). Catalysed by glutamyl-tRNA reductase: hemA (MBM09_02300).
- (S)-4-Amino-5-oxopentanoate <=> 5-Aminolevulinate. 5-Aminolevulinate <=> (S)-4-Amino-5-oxopentanoate (R02272, EC 5.4.3.8). Catalysed by glutamate-1-semialdehyde 2,1-aminomutase: hemL (MBM09_14780).
- 5-Aminolevulinate <=> Porphobilinogen. 2 5-Aminolevulinate <=> Porphobilinogen + 2 H2O (R00036, EC 4.2.1.24). Catalysed by porphobilinogen synthase: hemB (MBM09_02265).
- Porphobilinogen <=> Hydroxymethylbilane. 4 Porphobilinogen + H2O <=> Hydroxymethylbilane + 4 Ammonia (R00084, EC 2.5.1.61). Catalysed by hydroxymethylbilane synthase: hemC (MBM09_02295).
- Hydroxymethylbilane <=> Uroporphyrinogen III. Hydroxymethylbilane <=> Uroporphyrinogen III + H2O (R03165, EC 4.2.1.75). Catalysed by uroporphyrinogen-III synthase: MBM09_03440.
- Uroporphyrinogen III <=> Precorrin 2. 2 S-Adenosyl-L-methionine + Uroporphyrinogen III <=> 2 S-Adenosyl-L-homocysteine + Precorrin 2 (R03194, EC 2.1.1.107). Catalysed by uroporphyrin-III C-methyltransferase: cobA (MBM09_15395).
- Isocitrate <=> Glyoxylate. Isocitrate <=> Succinate + Glyoxylate (R00479, EC 4.1.3.1). Catalysed by isocitrate/methylisocitrate lyase: MBM09_07250.
- 3-Phospho-D-glycerate <=> 3-Phosphonooxypyruvate. 3-Phospho-D-glycerate + NAD+ <=> 3-Phosphonooxypyruvate + NADH + H+ (R01513, EC 1.1.1.95). Catalysed by D-3-phosphoglycerate dehydrogenase / 2-oxoglutarate reductase: MBM09_00905, MBM09_11745.
- D-Glyceraldehyde 3-phosphate <=> 3-Phospho-D-glycerate. D-Glyceraldehyde 3-phosphate + NADP+ + H2O <=> 3-Phospho-D-glycerate + NADPH + H+ (R01058, EC 1.2.1.9). Catalysed by glyceraldehyde-3-phosphate dehydrogenase (NADP+): MBM09_15640.
- D-Ribose 5-phosphate <=> 5-Phospho-alpha-D-ribose 1-diphosphate. ATP + D-Ribose 5-phosphate <=> AMP + 5-Phospho-alpha-D-ribose 1-diphosphate (R01049, EC 2.7.6.1). Catalysed by ribose-phosphate pyrophosphokinase: MBM09_00970.
- L-Serine <=> O-Acetyl-L-serine. L-Serine + Acetyl-CoA <=> O-Acetyl-L-serine + CoA (R00586, EC 2.3.1.30). Catalysed by serine O-acetyltransferase: MBM09_15380.
- L-Serine <=> 5,10-Methylenetetrahydromethanopterin. L-Serine + 5,6,7,8-Tetrahydromethanopterin <=> 5,10-Methylenetetrahydromethanopterin + Glycine + H2O (R09099, EC 2.1.2.1). Catalysed by glycine hydroxymethyltransferase: MBM09_11060.
- 2-Phospho-D-glycerate <=> 3-Phospho-D-glycerate (R01518, EC 5.4.2.12). Catalysed by 2,3-bisphosphoglycerate-independent phosphoglycerate mutase: gpmI (MBM09_05625).
- alpha-D-Glucose 6-phosphate <=> beta-D-Fructose 6-phosphate (R02740, EC 5.3.1.9). Catalysed by glucose-6-phosphate isomerase: pgi.
- Homogentisate <=> 4-Maleylacetoacetate. Homogentisate + Oxygen <=> 4-Maleylacetoacetate (R02519, EC 1.13.11.5). Catalysed by homogentisate 1,2-dioxygenase: MBM09_02860.
- 3,4-Dihydroxybenzoate <=> 3-Carboxy-cis,cis-muconate. 3,4-Dihydroxybenzoate + Oxygen <=> 3-Carboxy-cis,cis-muconate (R01631, EC 1.13.11.3). Catalysed by protocatechuate 3,4-dioxygenase, beta subunit: MBM09_09600.
- 4-Hydroxybenzaldehyde <=> 4-Hydroxybenzoate. 4-Hydroxybenzaldehyde + NADP+ + H2O <=> 4-Hydroxybenzoate + NADPH + H+ (R01294, EC 1.2.1.96). Catalysed by 4-hydroxybenzaldehyde dehydrogenase (NADP+): MBM09_12560.
- D-Gluconic acid <=> 6-Phospho-D-gluconate. ATP + D-Gluconic acid <=> ADP + 6-Phospho-D-gluconate (R01737, EC 2.7.1.12). Catalysed by gluconokinase: MBM09_06020.
- L-Aspartate 4-semialdehyde <=> (2S,4S)-4-Hydroxy-2,3,4,5-tetrahydrodipicolinate. L-Aspartate 4-semialdehyde + Pyruvate <=> (2S,4S)-4-Hydroxy-2,3,4,5-tetrahydrodipicolinate + H2O (R10147, EC 4.3.3.7). Catalysed by 4-hydroxy-tetrahydrodipicolinate synthase: dapA (MBM09_06490).
- 3-Hydroxypimeloyl-CoA <=> 3-Oxopimeloyl-CoA. 3-Hydroxypimeloyl-CoA + NAD+ <=> 3-Oxopimeloyl-CoA + NADH + H+ (R05305, EC 1.1.1.35). Catalysed by 3-hydroxyacyl-CoA dehydrogenase: MBM09_13355.
- 3-Oxopimeloyl-CoA <=> Glutaryl-CoA. 3-Oxopimeloyl-CoA + CoA <=> Glutaryl-CoA + Acetyl-CoA (R05586, EC 2.3.1.16). Catalysed by acetyl-CoA acyltransferase: MBM09_13360.
- Ammonia <=> L-Glutamine. ATP + L-Glutamate + Ammonia <=> ADP + Orthophosphate + L-Glutamine (R00253, EC 6.3.1.2). Catalysed by glutamine synthetase: MBM09_12715, MBM09_12720.
- 3'-Phosphoadenylyl sulfate <=> Adenylyl sulfate. 3'-Phosphoadenylyl sulfate + H2O <=> Adenylyl sulfate + Orthophosphate (R00508, EC 3.1.3.7). Catalysed by bifunctional oligoribonuclease and PAP phosphatase NrnA: MBM09_04780.
- O-Succinyl-L-homoserine + Hydrogen sulfide <=> L-Homocysteine + Succinate (R01288, EC 2.5.1.-). Catalysed by O-succinylhomoserine sulfhydrylase: MBM09_15435.
- Hydrogen sulfide <=> Polysulfide. n Hydrogen sulfide + n Quinone <=> Polysulfide + n Hydroquinone (R10152, EC 1.8.5.4). Catalysed by sulfide:quinone oxidoreductase: MBM09_07950, MBM09_08180.
- Methanethiol <=> Dimethyl sulfide. S-Adenosyl-L-methionine + Methanethiol <=> S-Adenosyl-L-homocysteine + Dimethyl sulfide (R11546, EC 2.1.1.334). Catalysed by methanethiol S-methyltransferase: MBM09_11355.
- Thiosulfate <=> Sulfite. Thiosulfate + Cyanide ion <=> Sulfite + Thiocyanate (R01931, EC 2.8.1.1). Catalysed by thiosulfate/3-mercaptopyruvate sulfurtransferase: MBM09_10745; thiosulfate sulfurtransferase: MBM09_14830.
- Thiosulfate <=> Hydrogen sulfide. Thiosulfate + Menaquinol <=> Sulfite + Hydrogen sulfide + Menaquinone (R10149, EC 1.8.5.5). Catalysed by thiosulfate reductase / polysulfide reductase chain A: MBM09_11180.
- UDP-glucose <=> UDP-glucuronate. UDP-glucose + H2O + 2 NAD+ <=> UDP-glucuronate + 2 NADH + 2 H+ (R00286, EC 1.1.1.22). Catalysed by UDPglucose 6-dehydrogenase: MBM09_01975.
- O-Phospho-L-serine <=> L-Serine. O-Phospho-L-serine + H2O <=> L-Serine + Orthophosphate (R00582, EC 3.1.3.3). Catalysed by phosphoserine phosphatase: serB (MBM09_10830).
- (R)-Lactate <=> Pyruvate. (R)-Lactate + NAD+ <=> Pyruvate + NADH + H+ (R00704, EC 1.1.1.28). Catalysed by D-lactate dehydrogenase: MBM09_07915.
- D-Fructose 1-phosphate <=> Glycerone phosphate. D-Fructose 1-phosphate <=> Glycerone phosphate + D-Glyceraldehyde (R02568, EC 4.1.2.13). Catalysed by fructose-bisphosphate aldolase, class II: fbaA.
- D-Glucose 1-phosphate <=> alpha-D-Glucose. D-Glucose 1-phosphate + H2O <=> alpha-D-Glucose + Orthophosphate (R00947, EC 3.1.3.10). Catalysed by glucose-1-phosphatase: MBM09_06435.
- alpha-D-Glucose <=> beta-D-Glucose (R01602, EC 5.1.3.3). Catalysed by aldose 1-epimerase: MBM09_06965, MBM09_08870.
- D-Glucose 1-phosphate <=> alpha-D-Glucose 6-phosphate (R00959, EC 5.4.2.2). Catalysed by phosphoglucomutase: MBM09_13270.
- D-Glucuronate <=> D-Fructuronate (R01482, EC 5.3.1.12). Catalysed by glucuronate isomerase: uxaC.
- Pyridoxamine <=> Pyridoxal. Pyridoxamine + H2O + Oxygen <=> Pyridoxal + Ammonia + Hydrogen peroxide (R01710, EC 1.4.3.5). Catalysed by pyridoxamine 5'-phosphate oxidase: pdxH (MBM09_09245).
- Pyridoxine <=> Pyridoxal. Pyridoxine + Oxygen <=> Pyridoxal + Hydrogen peroxide (R01711, EC 1.4.3.5). Catalysed by pyridoxamine 5'-phosphate oxidase: pdxH.
- L-Homoserine <=> O-Phospho-L-homoserine. ATP + L-Homoserine <=> ADP + O-Phospho-L-homoserine (R01771, EC 2.7.1.39). Catalysed by homoserine kinase: MBM09_09460.
- O-Phospho-L-homoserine <=> L-Threonine. O-Phospho-L-homoserine + H2O <=> L-Threonine + Orthophosphate (R01466, EC 4.2.3.1). Catalysed by threonine synthase: thrC (MBM09_09455).
- L-Threonine <=> Glycine. L-Threonine <=> Glycine + Acetaldehyde (R00751, EC 4.1.2.48). Catalysed by threonine aldolase: MBM09_10350.
- L-Homoserine <=> L-Aspartate 4-semialdehyde. L-Homoserine + NAD+ <=> L-Aspartate 4-semialdehyde + NADH + H+ (R01773, EC 1.1.1.3). Catalysed by bifunctional aspartokinase / homoserine dehydrogenase 1: thrA.
- L-Homoserine <=> L-Aspartate 4-semialdehyde. L-Homoserine + NADP+ <=> L-Aspartate 4-semialdehyde + NADPH + H+ (R01775, EC 1.1.1.3). Catalysed by bifunctional aspartokinase / homoserine dehydrogenase 1: thrA.
- LL-2,6-Diaminoheptanedioate <=> meso-2,6-Diaminoheptanedioate (R02735, EC 5.1.1.7). Catalysed by diaminopimelate epimerase: dapF (MBM09_06385).
- meso-2,6-Diaminoheptanedioate <=> L-Lysine. meso-2,6-Diaminoheptanedioate <=> L-Lysine + CO2 (R00451, EC 4.1.1.20). Catalysed by diaminopimelate decarboxylase: lysA (MBM09_12450).
- D-Allose 6-phosphate <=> D-Allulose 6-phosphate (R09030, EC 5.3.1.6). Catalysed by ribose 5-phosphate isomerase B: MBM09_01740.
- 3-Hydroxy-3-(4-methylpent-3-en-1-yl)glutaryl-CoA <=> 7-Methyl-3-oxo-6-octenoyl-CoA. 3-Hydroxy-3-(4-methylpent-3-en-1-yl)glutaryl-CoA <=> 7-Methyl-3-oxo-6-octenoyl-CoA + Acetate (R08090, EC 4.1.3.4). Catalysed by hydroxymethylglutaryl-CoA lyase: MBM09_12030.
- 7-Methyl-3-oxo-6-octenoyl-CoA <=> 5-Methylhex-4-enoyl-CoA + Acetyl-CoA. 7-Methyl-3-oxo-6-octenoyl-CoA + CoA <=> 5-Methylhex-4-enoyl-CoA + Acetyl-CoA (R08091, EC 2.3.1.16). Catalysed by acetyl-CoA acyltransferase: MBM09_13360.
- 5-Methyl-3-oxo-4-hexenoyl-CoA <=> 3-Methylcrotonyl-CoA. 5-Methyl-3-oxo-4-hexenoyl-CoA + CoA <=> 3-Methylcrotonyl-CoA + Acetyl-CoA (R08095, EC 2.3.1.16). Catalysed by acetyl-CoA acyltransferase: MBM09_13360.
- O-Phospho-L-serine <=> 3-Phosphonooxypyruvate. O-Phospho-L-serine + 2-Oxoglutarate <=> 3-Phosphonooxypyruvate + L-Glutamate (R04173, EC 2.6.1.52). Catalysed by phosphoserine aminotransferase: serC (MBM09_11740).
- 2,3,4,5-Tetrahydrodipicolinate <=> (2S,4S)-4-Hydroxy-2,3,4,5-tetrahydrodipicolinate. 2,3,4,5-Tetrahydrodipicolinate + NAD+ + H2O <=> (2S,4S)-4-Hydroxy-2,3,4,5-tetrahydrodipicolinate + NADH + H+ (R04198, EC 1.17.1.8). Catalysed by 4-hydroxy-tetrahydrodipicolinate reductase: dapB (MBM09_04880).
- 2,3,4,5-Tetrahydrodipicolinate <=> (2S,4S)-4-Hydroxy-2,3,4,5-tetrahydrodipicolinate. 2,3,4,5-Tetrahydrodipicolinate + NADP+ + H2O <=> (2S,4S)-4-Hydroxy-2,3,4,5-tetrahydrodipicolinate + NADPH + H+ (R04199, EC 1.17.1.8). Catalysed by 4-hydroxy-tetrahydrodipicolinate reductase: dapB.
- Protoanemonin <=> cis-Acetylacrylate. Protoanemonin + H2O <=> cis-Acetylacrylate (R05510, EC 3.1.1.45). Catalysed by carboxymethylenebutenolidase: MBM09_04300.
- 2,3,4,5-Tetrahydrodipicolinate <=> N-Succinyl-2-L-amino-6-oxoheptanedioate. Succinyl-CoA + 2,3,4,5-Tetrahydrodipicolinate + H2O <=> CoA + N-Succinyl-2-L-amino-6-oxoheptanedioate (R04365, EC 2.3.1.117). Catalysed by 2,3,4,5-tetrahydropyridine-2,6-dicarboxylate N-succinyltransferase: MBM09_12330.
- N-Succinyl-LL-2,6-diaminoheptanedioate <=> N-Succinyl-2-L-amino-6-oxoheptanedioate. N-Succinyl-LL-2,6-diaminoheptanedioate + 2-Oxoglutarate <=> N-Succinyl-2-L-amino-6-oxoheptanedioate + L-Glutamate (R04475, EC 2.6.1.17). Catalysed by acetylornithine/N-succinyldiaminopimelate aminotransferase: MBM09_06690, MBM09_15560.
- cis-4-Carboxymethylenebut-2-en-4-olide <=> 2-Maleylacetate. cis-4-Carboxymethylenebut-2-en-4-olide + H2O <=> 2-Maleylacetate (R03893, EC 3.1.1.45). Catalysed by carboxymethylenebutenolidase: MBM09_04300.
- Chloroacetaldehyde <=> Chloroacetic acid. Chloroacetaldehyde + NAD+ + H2O <=> Chloroacetic acid + NADH + H+ (R05286, EC 1.2.1.3). Catalysed by aldehyde dehydrogenase (NAD+): MBM09_08535.
- Chloroacetic acid <=> Glycolate. Chloroacetic acid + H2O <=> Glycolate + Hydrochloric acid (R05287, EC 3.8.1.2). Catalysed by 2-haloacid dehalogenase: MBM09_10370.
- trans-3-Chloroallyl aldehyde <=> trans-3-Chloroacrylic acid. trans-3-Chloroallyl aldehyde + H2O <=> trans-3-Chloroacrylic acid + 2 H+ (R05237, EC 1.2.1.3). Catalysed by aldehyde dehydrogenase (NAD+): MBM09_08535.
- cis-3-Chloroallyl aldehyde <=> cis-3-Chloroacrylic acid. cis-3-Chloroallyl aldehyde + H2O <=> cis-3-Chloroacrylic acid + 2 H+ (R05238, EC 1.2.1.3). Catalysed by aldehyde dehydrogenase (NAD+): MBM09_08535.
- Benzoylacetyl-CoA <=> Benzoyl-CoA. Benzoylacetyl-CoA + CoA <=> Benzoyl-CoA + Acetyl-CoA (R05506, EC 2.3.1.16). Catalysed by acetyl-CoA acyltransferase: MBM09_13360.
- cis-2-Chloro-4-carboxymethylenebut-2-en-1,4-olide <=> 2-Chloromaleylacetate. cis-2-Chloro-4-carboxymethylenebut-2-en-1,4-olide + H2O <=> 2-Chloromaleylacetate (R05511, EC 3.1.1.45). Catalysed by carboxymethylenebutenolidase: MBM09_04300.
- trans-4-Carboxymethylenebut-2-en-4-olide <=> 2-Maleylacetate. trans-4-Carboxymethylenebut-2-en-4-olide + H2O <=> 2-Maleylacetate (R06838, EC 3.1.1.45). Catalysed by carboxymethylenebutenolidase: MBM09_04300.
- D-Mannonate <=> 2-Dehydro-3-deoxy-D-gluconate. D-Mannonate <=> 2-Dehydro-3-deoxy-D-gluconate + H2O (R05606, EC 4.2.1.8). Catalysed by mannonate dehydratase: uxuA (MBM09_06840).
- 2,5-Dichloro-carboxymethylenebut-2-en-4-olide <=> 2,5-Dichloro-4-oxohex-2-enedioate. 2,5-Dichloro-carboxymethylenebut-2-en-4-olide + H2O <=> 2,5-Dichloro-4-oxohex-2-enedioate (R06835, EC 3.1.1.45). Catalysed by carboxymethylenebutenolidase: MBM09_04300.
- Trinitrotoluene <=> 4-Hydroxylamino-2,6-dinitrotoluene. Trinitrotoluene + 2 NADPH + 2 H+ <=> 4-Hydroxylamino-2,6-dinitrotoluene + 2 NADP+ + H2O (R08014, EC 1.-.-.-). Catalysed by N-ethylmaleimide reductase: MBM09_09575.
- Trinitrotoluene <=> 4-Hydroxylamino-2,6-dinitrotoluene. Trinitrotoluene + 2 NADH + 2 H+ <=> 4-Hydroxylamino-2,6-dinitrotoluene + 2 NAD+ + H2O (R08017, EC 1.-.-.-). Catalysed by N-ethylmaleimide reductase: MBM09_09575.
- Trinitrotoluene <=> 2-Hydroxylamino-4,6-dinitrotoluene. Trinitrotoluene + 2 NADH + 2 H+ <=> 2-Hydroxylamino-4,6-dinitrotoluene + 2 NAD+ + H2O (R08042, EC 1.-.-.-). Catalysed by N-ethylmaleimide reductase: MBM09_09575.
- 5-Fluoromuconolactone <=> 2-Maleylacetate. 5-Fluoromuconolactone + H2O <=> 2-Maleylacetate + Hydrofluoric acid (R08120, EC 3.1.1.45). Catalysed by carboxymethylenebutenolidase: MBM09_04300.
- 4-Fluoromuconolactone <=> 2-Maleylacetate. 4-Fluoromuconolactone + H2O <=> 2-Maleylacetate + Hydrofluoric acid (R08121, EC 3.1.1.45). Catalysed by carboxymethylenebutenolidase: MBM09_04300.
- L-Fucono-1,5-lactone <=> L-Fuconate. L-Fucono-1,5-lactone + H2O <=> L-Fuconate (R10689, EC 3.1.1.120). Catalysed by L-fucono-1,5-lactonase: MBM09_08955.
- L-Fuconate <=> 2-Dehydro-3-deoxy-L-fuconate. L-Fuconate <=> 2-Dehydro-3-deoxy-L-fuconate + H2O (R03688, EC 4.2.1.68). Catalysed by L-fuconate dehydratase: MBM09_08940.
- 2,3,5-Trichlorodienelactone <=> 2,3,5-Trichloromaleylacetate. 2,3,5-Trichlorodienelactone + H2O <=> 2,3,5-Trichloromaleylacetate (R09136, EC 3.1.1.45). Catalysed by carboxymethylenebutenolidase: MBM09_04300.
- 3-Chloro-2-methyldienelactone <=> 3-Chloro-2-methylmaleylacetate. 3-Chloro-2-methyldienelactone + H2O <=> 3-Chloro-2-methylmaleylacetate (R09220, EC 3.1.1.45). Catalysed by carboxymethylenebutenolidase: MBM09_04300.
- 2-Chloro-5-methyl-cis-dienelactone <=> 2-Chloro-5-methylmaleylacetate. 2-Chloro-5-methyl-cis-dienelactone + H2O <=> 2-Chloro-5-methylmaleylacetate (R09222, EC 3.1.1.45). Catalysed by carboxymethylenebutenolidase: MBM09_04300.
- 4-Hydroxy-3-methylbenzaldehyde <=> 4-Hydroxy-3-methylbenzoate. 4-Hydroxy-3-methylbenzaldehyde + NADP+ + H2O <=> 4-Hydroxy-3-methylbenzoate + NADPH + H+ (R11195, EC 1.2.1.96). Catalysed by 4-hydroxybenzaldehyde dehydrogenase (NADP+): MBM09_12560.
- beta-L-Fucopyranose <=> L-Fucono-1,5-lactone. beta-L-Fucopyranose + NADP+ <=> L-Fucono-1,5-lactone + NADPH + H+ (R13105, EC 1.1.1.435). Catalysed by L-fucose dehydrogenase: MBM09_08965.
- 3,24-Dioxocholest-4-en-26-oyl-CoA <=> 3-Oxochol-4-en-24-oyl-CoA. 3,24-Dioxocholest-4-en-26-oyl-CoA + CoA <=> 3-Oxochol-4-en-24-oyl-CoA + Propanoyl-CoA (R13467, EC 2.3.1.16). Catalysed by acetyl-CoA acyltransferase: MBM09_13360.
- 3,22-Dioxochol-4-en-24-oyl-CoA <=> 3-Oxopregnene-20-carboxyl-CoA. 3,22-Dioxochol-4-en-24-oyl-CoA + CoA <=> 3-Oxopregnene-20-carboxyl-CoA + Acetyl-CoA (R13471, EC 2.3.1.16). Catalysed by acetyl-CoA acyltransferase: MBM09_13360.
- 3-[(3aS,4S,5R,7aS)-5-Hydroxy-7a-methyl-1-oxooctahydro-1H-inden-4-yl]-3-oxopropanoyl-CoA <=> (3aS,4S,5R,7aS)-5-Hydroxy-7a-methyl-1-oxooctahydro-1H-indene-4-carboxyl-CoA + Acetyl-CoA. 3-[(3aS,4S,5R,7aS)-5-Hydroxy-7a-methyl-1-oxooctahydro-1H-inden-4-yl]-3-oxopropanoyl-CoA + CoA <=> (3aS,4S,5R,7aS)-5-Hydroxy-7a-methyl-1-oxooctahydro-1H-indene-4-carboxyl-CoA + Acetyl-CoA (R13479, EC 2.3.1.16). Catalysed by acetyl-CoA acyltransferase: MBM09_13360.
- 9-Carboxy-6-methyl-3,7-dioxononanoyl-CoA <=> 7-Carboxy-4-methyl-5-oxoheptanoyl-CoA. 9-Carboxy-6-methyl-3,7-dioxononanoyl-CoA + CoA <=> 7-Carboxy-4-methyl-5-oxoheptanoyl-CoA + Acetyl-CoA (R13483, EC 2.3.1.16). Catalysed by acetyl-CoA acyltransferase: MBM09_13360.

[Other genes on the map]
- kduI (MBM09_14170): 5-dehydro-4-deoxy-D-glucuronate isomerase [K01815; EC 5.3.1.17]
- MBM09_05605: cupin domain-containing protein [K26933; EC 4.2.99.25]

Name of this pathway: Microbial metabolism in diverse environments - Flaviramulus sp. BrNp1-15
KEGG pathway sabu01120

[Modules complete in this genome]
- Pentose phosphate pathway, non-oxidative phase, fructose-6P => ribose-5P (M00007)
- Galacturonate degradation, bacteria, galacturonate => pyruvate + glyceraldehyde-3P (M00631)
- Phosphate acetyltransferase-acetate kinase pathway, acetyl-CoA => acetate (M00579)
- CAM (Crassulacean acid metabolism), dark (M00168)
- CAM (Crassulacean acid metabolism), light (M00169)

[Related pathways]
- Glycolysis / Gluconeogenesis; Citrate cycle (TCA cycle); Pentose phosphate pathway; Pentose and glucuronate interconversions; Fructose and mannose metabolism; Ascorbate and aldarate metabolism; Purine metabolism; Glycine, serine and threonine metabolism; Lysine biosynthesis; Lysine degradation; Tyrosine metabolism; Phenylalanine metabolism; Benzoate degradation; Pyruvate metabolism; Toluene degradation; Chloroalkane and chloroalkene degradation; Glyoxylate and dicarboxylate metabolism; Nitrotoluene degradation; Styrene degradation; Methane metabolism; Carbon fixation by Calvin cycle; Other carbon fixation pathways; Vitamin B6 metabolism; Nicotinate and nicotinamide metabolism; Pinene, camphor and geraniol degradation; Nitrogen metabolism; Sulfur metabolism; Steroid degradation
